pyruvate fermentation to butanoate in an organism or community that the file does not name
Subsystem of 2_gapfilling_blastp (AuReMe/MeneVal), a genome-scale metabolic model of an organism or community that the file does not name. It holds 4 reactions and 9 genes.

reaction | equation | compartment | EC | gene rule | PMID
pyruvate oxidoreductase | 2 an oxidized ferredoxin [iron-sulfur] cluster + pyruvate + CoA ⇌ acetyl-CoA + CO2 + 2 a reduced ferredoxin [iron-sulfur] cluster + H+ | cytosol | - | c1127 | -
Probable acetyl-CoA acetyltransferase | 2 acetyl-CoA ⇌ CoA + acetoacetyl-CoA | cytosol | - | (c4792) or (c3441) or (c2887) or (c2767) | -
(S)-3-Hydroxybutanoyl-CoA:NAD+ oxidoreductase | (S)-3-hydroxybutanoyl-CoA + NAD+ ⇌ acetoacetyl-CoA + NADH + H+ | cytosol | - | (c2886) or (c4793) or (c2467) | -
(S)-3-hydroxybutanoyl-CoA dehydrogenase | (S)-3-hydroxybutanoyl-CoA ⇌ H2O + crotonyl-CoA | cytosol | - | (c2886) or (c5023) | -

Genes: c4792, c3441, c2887, c2767, c1127, c2886, c4793, c2467, c5023